Cardiolipin Biosynthesis CL(14:0/15:1(9Z)/16:0/27:1(9Z)) (PW008917)

Organism: Saccharomyces cerevisiae S288C
Source: YMDB

Reactions of these enzymes among the pathway's metabolites:
1. PA(14:0/15:1(9Z)) + Hydrogen Ion + Cytidine triphosphate => Pyrophosphate + CDP-DG(14:0/15:1(9Z)); enzyme: Phosphatidate cytidylyltransferase (CDS1), Phosphatidate cytidylyltransferase, mitochondrial (TAM41)
2. CDP-DG(14:0/15:1(9Z)) + Glycerol 3-phosphate => PGP(16:0/16:0) + Hydrogen Ion + Cytidine monophosphate; enzyme: CDP-diacylglycerol--glycerol-3-phosphate 3-phosphatidyltransferase (PGS1)
3. PGP(16:0/16:0) + water => phosphate + PG(16:0/16:0); enzyme: Phosphatidylglycerophosphatase GEP4, mitochondrial (GEP4)
4. PG(16:0/16:0) + CDP-DG(16:0/27:1(9Z)) => Cytidine monophosphate + Hydrogen Ion + CL(14:0/15:1(9Z)/16:0/27:1(9Z)); enzyme: Cardiolipin synthase (CRD1)
5. CL(14:0/15:1(9Z)/16:0/27:1(9Z)) => 1-MLCL(0:0/14:0/15:1(9Z)/16:0); enzyme: Cld1p (N1P9W4)
6. 2-MLCL(14:0/15:1(9Z)/16:0/0:0) => CL(14:0/15:1(9Z)/16:0/27:1(9Z)); enzyme: Taz1p (N1NWI7)

Proteins:
Probable 1-acyl-sn-glycerol-3-phosphate acyltransferase (SLC1, YDL052C, P33333); Glycerol-3-phosphate O-acyltransferase 1 (GPT1, YBL011W, P32784); Glycerol-3-phosphate O-acyltransferase 2 (GPT2, YKR067W, P36148); Lysophospholipid acyltransferase (ALE1, YOR175C, Q08548); CDP-diacylglycerol--glycerol-3-phosphate 3-phosphatidyltransferase (PGS1, YCL004W, P25578); Phosphatidate cytidylyltransferase (CDS1, YBR029C, P38221); Cardiolipin synthase (CRD1, YDL142C, Q07560); Lipase 5 (TGL5, YOR081C, Q12043); Lipase 4 (TGL4, YKR089C, P36165); Phosphatidylglycerophosphatase GEP4, mitochondrial (GEP4, YHR100C, P38812); Taz1p (N1NWI7); Cld1p (N1P9W4); Mitochondrial distribution and morphology protein 35 (MDM35, YKL053C-A, O60200); Mitochondrial distribution and morphology protein 10 (MDM10, YAL010C, P18409); Maintenance of mitochondrial morphology protein 1 (MMM1, YLL006W, P41800); Mitochondrial distribution and morphology protein 34 (MDM34, YGL219C, P53083); Phosphatidate cytidylyltransferase, mitochondrial (TAM41, YGR046W, P53230); Protein UPS1, mitochondrial (UPS1, YLR193C, Q05776); Lysophosphatidic acid:oleoyl-CoA acyltransferase 1 (LOA1, YPR139C, Q06508); Mitochondrial distribution and morphology protein 12 (MDM12, YOL009C, Q92328)

Metabolites:
Coenzyme A; Glycerol 3-phosphate; Pyrophosphate; LPA(16:0/0:0); Cytidine triphosphate; Palmityl-CoA; Dihydroxyacetone phosphate; Cytidine monophosphate; NADPH; NADP; hexadec-2-enoyl-CoA; palmitoyl-CoA; hydron; water; phosphate; PA(16:0/16:1(9Z)); CL(14:0/15:1(9Z)/16:0/27:1(9Z)); 1-MLCL(0:0/14:0/15:1(9Z)/16:0); 2-MLCL(14:0/15:1(9Z)/16:0/0:0); CDP-DG(14:0/15:1(9Z)); CDP-DG(16:0/27:1(9Z)); PA(14:0/15:1(9Z)); PGP(16:0/16:0); PG(16:0/16:0); Glycerone phosphate